Amino acids and related molecules in an organism or community that the file does not name
Subsystem of P1_G12 (Mvgnu/glyclact), a genome-scale metabolic model of an organism or community that the file does not name. It holds 4 reactions and 1 gene.
The model file names no subsystems; reactions are grouped by the subsystem or pathway that their identifiers have in BiGG, VMH, KEGG or MetaCyc, so a group may be only a fragment of its pathway.

1. Imidazolonepropionase, EC 3.5.2.7
   4-Imidazolone-5-propanoate + H2O -> N-Formimidoyl-L-glutamate  (cytosol)
   Genes: KJGGLKMO_04103

2. L methionine R oxide reductase  trdrd
   L methionine R oxide + Reduced thioredoxin -> H2O + L-Methionine + Oxidized thioredoxin  (cytosol)

3. L methionine S oxide reductase  trdrd, EC 1.8.4.13, 1.8.4.14
   L Methionine S oxide + Reduced thioredoxin -> H2O + L-Methionine + Oxidized thioredoxin  (cytosol)

4. Sulfinoalanine decarboxylase, EC 4.1.1.15, 4.1.1.29
   L-Cysteate + H+ -> CO2 + Taurine  (cytosol)